One subsystem of KBase model GCF_000010125.1, a genome-scale metabolic model of Staphylococcus saprophyticus subsp. saprophyticus ATCC 15305 = NCTC 7292: 4 reactions and 2 genes.
The model file names no subsystems; reactions are grouped by the subsystem or pathway that their identifiers have in BiGG, VMH, KEGG or MetaCyc, so a group may be only a fragment of its pathway.

- Succinyl-CoA + Naphthyl-2-methyl-succinic acid <=> Succinate + Naphthyl-2-methyl-succinyl-CoA in the cytosol. rxn04713 (EC 2.8.3.-), encoded by SSP_RS12185.
- NADH + O2 + 2 H+ + 3-Methylsalicylate => H2O + NAD + CO2 + 3-Methylcatechol in the cytosol. salicylate,NADH:oxygen oxidoreductase (1-hydroxylating,decarboxylating) (EC 1.14.13.1), encoded by SSP_RS02945.
- NADH + O2 + 2 H+ + m-Cresotic acid => H2O + NAD + CO2 + 4-Methylcatechol in the cytosol. salicylate,NADH:oxygen oxidoreductase (1-hydroxylating,decarboxylating) (EC 1.14.13.1), encoded by SSP_RS02945.
- NADH + O2 + 2 H+ + 4-Hydroxymethylsalicylate => H2O + NAD + CO2 + 4-Hydroxymethylcatechol in the cytosol. salicylate,NADH:oxygen oxidoreductase (1-hydroxylating,decarboxylating) (EC 1.14.13.1), encoded by SSP_RS02945.

Genes: SSP_RS12185, SSP_RS02945

Subsystem: Naphthalene degradation